# O-Antigen repeat unit biosynthesis - Leclercia sp. Colony189
KEGG pathway ler00542
Organism: Leclercia sp. Colony189 (Prokaryotes > Bacteria > Enterobacteria > Leclercia)
Genes are placed on KEGG's reference pathway by orthology. The organism may not use every step.
Class: Metabolism > Glycan biosynthesis and metabolism

Genes
* wecA (GNG29_22180): UDP-N-acetylglucosamine--undecaprenyl-phosphate N-acetylglucosaminephosphotransferase [K02851; EC 2.7.8.33, 2.7.8.35]
